SRR9275425.asm1 (Gibbons-Lab/2021_microbiome_course_data): Pyruvate metabolism
Organism: an organism or community that the file does not name
12 reactions and 16 genes.
The model file names no subsystems; reactions are grouped by the subsystem or pathway that their identifiers have in BiGG, VMH, KEGG or MetaCyc, so a group may be only a fragment of its pathway.

1. Acetate kinase, EC 2.7.2.1, 2.7.2.15
   Acetate + ATP ⇌ Acetyl phosphate + ADP  (cytosol)
   Genes: k141_32_15 or k141_36_49
   Rhea 11352, 11353; KEGG R00315; MetaNetX MNXR95269

2. Phosphotransacetylase, EC 2.3.1.8
   Acetyl-CoA + Phosphate ⇌ Acetyl phosphate + CoA  (cytosol)
   Genes: k141_32_14
   Rhea 19521, 19522; KEGG R00230; MetaNetX MNXR103319

3. Alcohol dehydrogenase (L-lactaldehyde), EC 1.1.1.21, 1.1.1.6, 1.1.1.78
   L-Lactaldehyde + NAD+ ⇌ H+ + Methylglyoxal + NADH  (cytosol)
   Genes: k141_36_40 or k141_56_2
   KEGG R02531, R10715; MetaNetX MNXR95715

4. PANO
   H2O + Methylglyoxal + NAD+ → 2 H+ + NADH + Pyruvate  (cytosol)
   Genes: k141_36_28

5. Pyruvate formate lyase, EC 2.3.1.54
   CoA + Pyruvate → Acetyl-CoA + Formate  (cytosol)
   Genes: k141_34_14 or (k141_34_14 and k141_34_15)
   Rhea 11844, 11845; KEGG R00212; MetaNetX MNXR102514

6. Acetaldehyde dehydrogenase (acetylating), EC 1.2.1.10
   Acetaldehyde + CoA + NAD+ ⇌ Acetyl-CoA + H+ + NADH  (cytosol)
   Genes: k141_17_24 or k141_53_16
   Rhea 23288, 23289; KEGG R00228; MetaNetX MNXR95210

7. Aldose reductase (acetol)
   Acetol cytosol + H+ + NADPH → (S)-Propane-1,2-diol + NADP+  (cytosol)
   Genes: k141_17_24 or k141_21_1
   MetaNetX MNXR95789

8. D-Lactaldehyde NAD+ oxidoreductase (glutathione-formylating)
   Reduced glutathione + D-Lactaldehyde + NAD+ ⇌ H+ + (R)-S-Lactoylglutathione + NADH  (cytosol)
   Genes: k141_56_2
   KEGG R03082; MetaNetX MNXR101009

9. Lactate racemase, EC 5.1.2.1
   L-Lactate ⇌ D-Lactate  (cytosol)
   Genes: k141_21_17
   Rhea 10960, 10961; KEGG R01450; MetaNetX MNXR101281

10. Sodium transport out via ABC system, EC 3.6.3.15, 3.6.3.7
   ATP [cytosol] + H2O [cytosol] + Sodium [cytosol] → ADP [cytosol] + H+ [cytosol] + Sodium [extracellular space] + Phosphate [cytosol]
   Genes: k141_34_68
   Rhea 14633, 14634; MetaNetX MNXR101802

11. Alcohol dehydrogenase  reverse rxn  acetaldehyde   ethanol, EC 1.1.1.1, 1.1.1.71
   Acetaldehyde + H+ + NADH ⇌ Ethanol + NAD+  (cytosol)
   Genes: k141_17_118 or k141_36_64 or k141_56_2
   Rhea 25290, 25291; KEGG R00754; MetaNetX MNXR95725

12. Alcohol dehydrogenase (ethanol), EC 1.1.1.1, 1.1.1.71
   Ethanol + NAD+ ⇌ Acetaldehyde + H+ + NADH  (cytosol)
   Genes: k141_17_118 or k141_17_24 or k141_24_24 or k141_36_64 or k141_53_16 or k141_56_2
   Rhea 25290, 25291; KEGG R00754; MetaNetX MNXR95725